Cysteine Metabolism in an organism or community that the file does not name
Subsystem of PV4_base (Unsaif/metabolic_modelling_advancements), a genome-scale metabolic model of an organism or community that the file does not name. It holds 12 reactions and 27 genes.
The model file names no subsystems; reactions are grouped by the subsystem or pathway that their identifiers have in BiGG, VMH, KEGG or MetaCyc, so a group may be only a fragment of its pathway.

1. Alanyl aminopeptidase (cys-gly), EC 3.4.13.18
   Cys-Gly + H2O -> L-Cysteine + Glycine  (cytosol)
   Genes: WP_011864641.1 or WP_011864744.1 or WP_011865601.1 or WP_011866114.1 or WP_011866649.1 or WP_011866923.1

2. Cysteine Desulfhydrase, EC 4.4.1.8
   L-Cysteine + H2O -> Hydrogen sulfide + Ammonium + Pyruvate  (cytosol)
   Genes: WP_011865587.1 or WP_011866288.1

3. Cysteine synthase, EC 2.5.1.65
   O-Acetyl-L-serine + Hydrogen sulfide -> Acetate + L-Cysteine + H+  (cytosol)
   Genes: WP_011865858.1 or WP_011866179.1

4. Cysteine desulfurase
   L-Cysteine -> L-Alanine + Sulfur  (cytosol)
   Genes: WP_011866114.1

5. Sulfate adenyltransferase, EC 2.7.7.4
   ATP + GTP + H2O + Sulfate -> Adenosine 5'-phosphosulfate + GDP + Phosphate + Diphosphate  (cytosol)
   Genes: WP_011863953.1 or (WP_011865221.1 and WP_041407060.1)

6. Adenylyl-sulfate kinase, EC 2.7.1.25
   Adenosine 5'-phosphosulfate + ATP -> ADP + H+ + 3'-Phosphoadenylyl sulfate  (cytosol)
   Genes: WP_011865224.1 or WP_011865373.1

7. Phosphoadenylyl-sulfate reductase (thioredoxin), EC 1.8.4.8
   3'-Phosphoadenylyl sulfate + Reduced thioredoxin -> 2 H+ + Adenosine 3',5'-bisphosphate + Sulfite + Oxidized thioredoxin  (cytosol)
   Genes: WP_011864144.1 or WP_041406364.1 or (WP_011864144.1 and WP_041406364.1) or (WP_041406364.1 and WP_041407136.1)

8. 3',5'-bisphosphate nucleotidase, EC 3.1.3.7
   H2O + Adenosine 3',5'-bisphosphate -> AMP + Phosphate  (cytosol)
   Genes: WP_011863939.1 or WP_011865226.1

9. Sulfite reductase  NADPH2, EC 1.8.1.2
   5 H+ + 3 NADPH + Sulfite -> 3 H2O + Hydrogen sulfide + 3 NADP+  (cytosol)
   Genes: WP_011867647.1 or (WP_011864471.1 and WP_011864472.1)

10. Phosphoadenylyl-sulfate reductase (glutaredoxin), EC 1.8.4.8
   Glutaredoxin (reduced) + 3'-Phosphoadenylyl sulfate -> Glutaredoxin (oxidized) + 2 H+ + Adenosine 3',5'-bisphosphate + Sulfite  (cytosol)
   Genes: WP_011865330.1 or WP_011865633.1 or WP_041406364.1 or (WP_011865330.1 and WP_041406364.1) or (WP_011865633.1 and WP_041406364.1)

11. Serine O-acetyltransferase, EC 2.3.1.30
   Acetyl-CoA + L-Serine <-> O-Acetyl-L-serine + CoA  (cytosol)
   Genes: WP_011866116.1

12. O-acetyl-L-serine sulfhydrylase, EC 2.5.1.47
   O-Acetyl-L-serine + Thiosulfate -> Acetate + S-Sulfo-L-cysteine  (cytosol)
   Genes: WP_011865170.1